One subsystem of Lactobacillus plantarum DOMLa (Tjmoutinho/Lactobacillus), a genome-scale metabolic model of Lactiplantibacillus plantarum DOMLa: 8 reactions and 6 genes.
The model file names no subsystems; reactions are grouped by the subsystem or pathway that their identifiers have in BiGG, VMH, KEGG or MetaCyc, so a group may be only a fragment of its pathway.

1. D-ribulose 5-phosphate formate-lyase (L-3,4-dihydroxybutan-2-one 4-phosphate-forming), EC 4.1.99.12
   D-Ribulose5-phosphate => Formate + H+ + 3-4-dihydroxy-2-butanone4-phosphate  (cytosol)
   Genes: 1300221_._4_._peg_._1247 and 1300221_._4_._peg_._1247

2. 5-amino-6-(D-ribitylamino)uracil butanedionetransferase, EC 2.5.1.78
   4--1-D-Ribitylamino-5-aminouracil + 3-4-dihydroxy-2-butanone4-phosphate <=> 2 H2O + Phosphate + H+ + 6-7-Dimethyl-8--1-D-ribityllumazine  (cytosol)
   Genes: 1300221_._4_._peg_._1248

3. 6,7-Dimethyl-8-(1-D-ribityl)lumazine:6,7-dimethyl-8-(1-D-ribityl)lumazine 2,3-butanediyltransferase, EC 2.5.1.9
   H+ + 2 6-7-Dimethyl-8--1-D-ribityllumazine => Riboflavin + 4--1-D-Ribitylamino-5-aminouracil  (cytosol)
   Genes: 1300221_._4_._peg_._1246

4. ATP:riboflavin 5'-phosphotransferase, EC 2.7.1.26
   ATP + Riboflavin <=> ADP + FMN + H+  (cytosol)
   Genes: (1300221_._4_._peg_._1758 or 1300221_._4_._peg_._737) and (1300221_._4_._peg_._1758 or 1300221_._4_._peg_._737)

5. ATP:FMN adenylyltransferase, EC 2.7.7.2
   ATP + FMN => PPi + FAD  (cytosol)
   Genes: (1300221_._4_._peg_._1758 or 1300221_._4_._peg_._737) and (1300221_._4_._peg_._1758 or 1300221_._4_._peg_._737)

6. GTP 7,8-8,9-dihydrolase (diphosphate-forming), EC 3.5.4.25
   3 H2O + GTP => PPi + Formate + 3 H+ + 2,5-Diamino-6-(5'-phosphoribosylamino)-4-pyrimidineone  (cytosol)
   Genes: 1300221_._4_._peg_._1247

7. 2,5-Diamino-6-hydroxy-4-(5-phosphoribosylamino)-pyrimidine 2-aminohydrolase, EC 3.5.4.26
   H2O + H+ + 2,5-Diamino-6-(5'-phosphoribosylamino)-4-pyrimidineone => NH3 + 5-Amino-6--5-phosphoribosylaminouracil  (cytosol)
   Genes: 1300221_._4_._peg_._1245 and 1300221_._4_._peg_._1245

8. 5-amino-6-(5-phosphoribitylamino)uracil:NADP+ 1'-oxidoreductase, EC 1.1.1.193
   NADP + 5-Amino-6--5-phosphoribitylaminouracil <=> NADPH + H+ + 5-Amino-6--5-phosphoribosylaminouracil  (cytosol)
   Genes: 1300221_._4_._peg_._1245 or 1300221_._4_._peg_._1245

Subsystem: Riboflavin metabolism